One subsystem of Path2Models BMID000000142425, a genome-scale metabolic model of Calothrix sp. PCC 6303: 29 reactions and 21 genes.
The model assigns no subsystems; reactions are grouped by the KEGG pathway of their KEGG reaction, so a group may be only a fragment of its pathway. Arrows are two-way because the pipeline did not curate directions.

1. L-serine hydro-lyase [adding 1-C-(indol-3-yl)glycerol 3-phosphate; L-tryptophan and glyceraldehyde-3-phosphate-forming], EC 4.2.1.20
   H2O + D-glyceraldehyde 3-phosphate + L-tryptophan zwitterion <=> L-serine + (1S,2R)-1-C-(indol-3-yl)glycerol 3-phosphate(2-)  (intracellular)
   Genes: Cal6303_2098 or Cal6303_4042

2. (1S,2R)-1-C-(indol-3-yl)glycerol 3-phosphate D-glyceraldehyde-3-phosphate-lyase, EC 4.1.2.8, 4.2.1.20
   indole + D-glyceraldehyde 3-phosphate <=> (1S,2R)-1-C-(indol-3-yl)glycerol 3-phosphate(2-)  (intracellular)
   Genes: Cal6303_4042

3. 1-(2-Carboxyphenylamino)-1-deoxy-D-ribulose-5-phosphate carboxy-lyase(cyclizing), EC 4.1.1.48
   H(+) + 1-(2-carboxylatophenylamino)-1-deoxy-D-ribulose 5-phosphate(3-) <=> CO(2) + H2O + (1S,2R)-1-C-(indol-3-yl)glycerol 3-phosphate(2-)  (intracellular)
   Genes: Cal6303_1939

4. prephenate hydro-lyase (decarboxylating; phenylpyruvate-forming), EC 1.3.1.12, 4.2.1.51, 4.2.1.91
   H(+) + prephenate <=> CO(2) + H2O + keto-phenylpyruvate  (intracellular)
   Genes: Cal6303_1515

5. L-arogenate hydro-lyase (decarboxylating; L-phenylalanine-forming), EC 4.2.1.51, 4.2.1.91
   H(+) + L-arogenate(1-) <=> CO(2) + H2O + L-phenylalanine  (intracellular)
   Genes: Cal6303_1515

6. L-arogenate:NADP+ oxidoreductase, EC 1.3.1.43, 1.3.1.78, 1.3.1.79
   CO(2) + NADPH + L-tyrosine zwitterion <=> NADP(+) + L-arogenate(1-)  (intracellular)
   Genes: Cal6303_4074

7. L-arogenate:NAD+ oxidoreductase, EC 1.3.1.43, 1.3.1.79
   NADH(2-) + CO(2) + L-tyrosine zwitterion <=> L-arogenate(1-) + NAD(+)  (intracellular)
   Genes: Cal6303_4074

8. L-phenylalanine:NAD+ oxidoreductase (deaminating), EC 1.4.1.20, 1.4.1.9
   H2O + NAD(+) + L-phenylalanine <=> H(+) + NADH(2-) + NH4(+) + keto-phenylpyruvate  (intracellular)
   Genes: Cal6303_0072 or Cal6303_5220

9. shikimate:NAD+ 3-oxidoreductase, EC 1.1.1.-, 1.1.1.25, 1.1.1.282
   H(+) + NADH(2-) + 3-Dehydroshikimate <=> shikimate + NAD(+)  (intracellular)
   Genes: Cal6303_4466

10. ATP:shikimate 3-phosphotransferase, EC 2.7.1.71
   H(+) + 3-phosphoshikimate + ADP <=> ATP + shikimate  (intracellular)
   Genes: Cal6303_1080

11. Shikimate:NADP+ 3-oxidoreductase, EC 1.1.1.25, 1.1.1.282
   H(+) + NADPH + 3-Dehydroshikimate <=> NADP(+) + shikimate  (intracellular)
   Genes: Cal6303_4466

12. Shikimate:pyrroloquinoline-quinone 3-oxidoreductase, EC 1.1.5.8, 1.1.99.25
   3-Dehydroshikimate + pyrroloquinoline quinol(3-) <=> pyrroloquinoline quinone + shikimate  (intracellular)
   Genes: Cal6303_4466

13. chorismate pyruvate-lyase (amino-accepting; anthranilate-forming), EC 4.1.3.27
   H(+) + anthranilate + H2O + pyruvate <=> NH4(+) + chorismate(2-)  (intracellular)
   Genes: Cal6303_1285 or Cal6303_4026

14. 5-O-(1-Carboxyvinyl)-3-phosphoshikimate phosphate-lyase (chorismate-forming), EC 4.2.3.5
   chorismate(2-) + phosphate <=> 5-O-(1-carboxylatovinyl)-3-phosphonatoshikimate  (intracellular)
   Genes: Cal6303_0056

15. Phosphoenolpyruvate:3-phosphoshikimate 5-O-(1-carboxyvinyl)-transferase, EC 2.5.1.19
   3-phosphoshikimate + phosphoenolpyruvate <=> 5-O-(1-carboxylatovinyl)-3-phosphonatoshikimate + phosphate  (intracellular)
   Genes: Cal6303_3666

16. Chorismate pyruvate-lyase (amino-accepting), EC 4.1.3.27
   H(+) + anthranilate + pyruvate + L-glutamate <=> chorismate(2-) + L-glutamine zwitterion  (intracellular)
   Genes: Cal6303_1285 or Cal6303_4026

17. Chorismate pyruvatemutase, EC 5.4.99.5
   chorismate(2-) <=> prephenate  (intracellular)
   Genes: Cal6303_0557

18. L-Phenylalanine:oxygen oxidoreductase (deaminating), EC 1.4.3.2
   H2O + dioxygen + L-phenylalanine <=> NH4(+) + keto-phenylpyruvate + hydrogen peroxide  (intracellular)
   Genes: Cal6303_0072 or Cal6303_5220

19. L-Tyrosine:oxygen oxidoreductase (deaminating), EC 1.4.3.2
   H(+) + H2O + dioxygen + L-tyrosine zwitterion <=> H(+) + NH4(+) + 3-(4-hydroxyphenyl)pyruvate + hydrogen peroxide  (intracellular)
   Genes: Cal6303_0072 or Cal6303_5220

20. L-tyrosine:2-oxoglutarate aminotransferase, EC 2.6.1.1, 2.6.1.5, 2.6.1.57, 2.6.1.9
   2-oxoglutarate + L-tyrosine zwitterion <=> 3-(4-hydroxyphenyl)pyruvate + L-glutamate  (intracellular)
   Genes: Cal6303_0072 or Cal6303_5220

21. L-tyrosine:pyruvate aminotransferase, EC 2.6.1.58
   pyruvate + L-tyrosine zwitterion <=> 3-(4-hydroxyphenyl)pyruvate + L-alanine zwitterion  (intracellular)
   Genes: Cal6303_0072 or Cal6303_5220

22. L-phenylalanine:pyruvate aminotransferase, EC 2.6.1.58
   pyruvate + L-phenylalanine <=> keto-phenylpyruvate + L-alanine zwitterion  (intracellular)
   Genes: Cal6303_0072 or Cal6303_5220

23. L-Phenylalanine:2-oxoglutarate aminotransferase, EC 2.6.1.1, 2.6.1.24, 2.6.1.42, 2.6.1.5, 2.6.1.57, 2.6.1.58, 2.6.1.60, 2.6.1.7, 2.6.1.9
   2-oxoglutarate + L-phenylalanine <=> keto-phenylpyruvate + L-glutamate  (intracellular)
   Genes: Cal6303_5220 or Cal6303_0072

24. L-serine hydro-lyase (adding indole; L-tryptophan-forming), EC 4.2.1.122, 4.2.1.20
   H2O + L-tryptophan zwitterion <=> indole + L-serine  (intracellular)
   Genes: Cal6303_2098 or Cal6303_4042

25. Phosphoenolpyruvate:D-erythrose-4-phosphate C-(1-carboxyvinyl)transferase (phosphate hydrolysing, 2-carboxy-2-oxoethyl-forming), EC 2.5.1.54, 4.1.2.15
   H2O + D-erythrose 4-phosphate(2-) + phosphoenolpyruvate <=> 7-phospho-2-dehydro-3-deoxy-D-arabino-heptonate + phosphate  (intracellular)
   Genes: Cal6303_2091 or Cal6303_2964

26. 2-Dehydro-3-deoxy-D-arabino-heptonate 7-phosphate phosphate-lyase (cyclyzing), EC 4.2.3.4, 4.6.1.3
   (-)-3-dehydroquinate + phosphate <=> 7-phospho-2-dehydro-3-deoxy-D-arabino-heptonate  (intracellular)
   Genes: Cal6303_1880 or Cal6303_3580

27. N-(5-Phospho-D-ribosyl)anthranilate:pyrophosphate phosphoribosyl-transferase, EC 2.4.2.18
   anthranilate + 5-phosphoribosyl diphosphate <=> diphosphate(3-) + N-(5-phosphonato-beta-D-ribosyl)anthranilate  (intracellular)
   Genes: Cal6303_1528

28. N-(5-Phospho-beta-D-ribosyl)anthranilate ketol-isomerase, EC 5.3.1.24
   N-(5-phosphonato-beta-D-ribosyl)anthranilate <=> 1-(2-carboxylatophenylamino)-1-deoxy-D-ribulose 5-phosphate(3-)  (intracellular)
   Genes: Cal6303_4373

29. 3-Dehydroquinate hydro-lyase, EC 4.2.1.10
   H2O + 3-Dehydroshikimate <=> (-)-3-dehydroquinate  (intracellular)
   Genes: Cal6303_3779

Subsystem: Phenylalanine, tyrosine and tryptophan biosynthesis